Metabolic pathways - Agelaius tricolor (tricolored blackbird) (part 9 of 12)
KEGG pathway atrc01100
Organism: Agelaius tricolor (tricolored blackbird) (Eukaryotes > Animals > Birds > Passeriformes)
Projected from a reference pathway through KEGG orthologs, so not all of it need apply to this organism.
Only part of this genome's gene assignments is listed here.

[Further reactions]
* L-Arginine <=> N(omega)-Hydroxyarginine. L-Arginine + Oxygen + NADPH + H+ <=> N(omega)-Hydroxyarginine + NADP+ + H2O (R00558, EC 1.14.13.39). Catalysed by nitric-oxide synthase, brain: NOS1 (139598837); nitric-oxide synthase, inducible: NOS2 (139600192); nitric-oxide synthase, endothelial: NOS3 (139605034).
* N(omega)-Hydroxyarginine <=> Nitric oxide. NADPH + 2 N(omega)-Hydroxyarginine + 2 Oxygen + H+ <=> NADP+ + 2 Nitric oxide + 2 L-Citrulline + 2 H2O (R00111, EC 1.14.13.39). Catalysed by nitric-oxide synthase, brain: NOS1; nitric-oxide synthase, inducible: NOS2; nitric-oxide synthase, endothelial: NOS3.
* 4-Guanidinobutanoate <=> 4-Aminobutanoate. L-Arginine + 4-Aminobutanoate <=> L-Ornithine + 4-Guanidinobutanoate (R01989, EC 2.1.4.1). Catalysed by glycine amidinotransferase: GATM.
* 4-Aminobutanoate <=> Homocarnosine. ATP + L-Histidine + 4-Aminobutanoate <=> ADP + Orthophosphate + Homocarnosine (R01991, EC 6.3.2.11). Catalysed by carnosine synthase: CARNS1.
* 4-Aminobutanoate <=> Homocarnosine. Homocarnosine + H2O <=> 4-Aminobutanoate + L-Histidine (R01992, EC 3.4.13.18, 3.4.13.20). Catalysed by beta-Ala-His dipeptidase: CNDP1; cytosolic nonspecific dipeptidase: CNDP2.
* 4-Guanidinobutanoate <=> 4-Aminobutanoate. 4-Guanidinobutanoate + H2O <=> 4-Aminobutanoate + Urea (R01990, EC 3.5.3.7). Catalysed by taurocyamine/4-guanidinobutanoate/3-guanidinopropanoate hydrolase: AGMAT (139600786).
* D-Arginine <=> 5-Guanidino-2-oxopentanoate. D-Arginine + H2O + Oxygen <=> 5-Guanidino-2-oxopentanoate + Ammonia + Hydrogen peroxide (R02923, EC 1.4.3.3). Catalysed by D-amino-acid oxidase: DAO.
* L-Citrulline <=> L-Arginine. 2 L-Arginine + 4 Oxygen + 3 NADPH + 3 H+ <=> 2 Nitric oxide + 2 L-Citrulline + 3 NADP+ + 4 H2O (R00557, EC 1.14.13.39). Catalysed by nitric-oxide synthase, brain: NOS1; nitric-oxide synthase, inducible: NOS2; nitric-oxide synthase, endothelial: NOS3.
* Pyridoxal phosphate <=> Pyridoxamine phosphate. Pyridoxamine phosphate + H2O + Oxygen <=> Pyridoxal phosphate + Ammonia + Hydrogen peroxide (R00277, EC 1.4.3.5). Catalysed by pyridoxamine 5'-phosphate oxidase: PNPO.
* Pyridoxamine phosphate <=> Pyridoxamine. ATP + Pyridoxamine <=> ADP + Pyridoxamine phosphate (R02493, EC 2.7.1.35). Catalysed by pyridoxine kinase: PDXK.
* Pyridoxamine phosphate <=> Pyridoxamine. Pyridoxamine + Orthophosphate <=> Pyridoxamine phosphate + H2O (R02494, EC 3.1.3.74). Catalysed by pyridoxal phosphatase: PDXP; pyridoxal phosphate phosphatase PHOSPHO2: PHOSPHO2.
* D-Gluconic acid <=> D-Glucono-1,5-lactone. D-Glucono-1,5-lactone + H2O <=> D-Gluconic acid (R01519, EC 3.1.1.17). Catalysed by gluconolactonase: 139585475.
* D-Gluconic acid <=> 6-Phospho-D-gluconate. ATP + D-Gluconic acid <=> ADP + 6-Phospho-D-gluconate (R01737, EC 2.7.1.12). Catalysed by gluconokinase: IDNK (139588973).
* Tryptamine <=> Indole-3-acetaldehyde. Tryptamine + H2O + Oxygen <=> Indole-3-acetaldehyde + Ammonia + Hydrogen peroxide (R02173, EC 1.4.3.22, 1.4.3.4). Catalysed by monoamine oxidase: MAOB, 139591566; diamine oxidase: AOC1 (139605043).
* Pregnenolone <=> 3beta-Hydroxypregn-5-en-20-one sulfate. Pregnenolone + Sulfate <=> 3beta-Hydroxypregn-5-en-20-one sulfate + H2O (R08942, EC 3.1.6.2). Catalysed by steryl-sulfatase: STS.
* Pregnenolone <=> 3beta-Hydroxypregn-5-en-20-one sulfate. Pregnenolone + 3'-Phosphoadenylyl sulfate <=> 3beta-Hydroxypregn-5-en-20-one sulfate + Adenosine 3',5'-bisphosphate (R08978, EC 2.8.2.2). Catalysed by alcohol sulfotransferase: 139587100.
* 17alpha-Hydroxyprogesterone <=> Androstenedione. 17alpha-Hydroxyprogesterone + [Reduced NADPH---hemoprotein reductase] + Oxygen <=> Androstenedione + Acetate + [Oxidized NADPH---hemoprotein reductase] + H2O (R08518, EC 1.14.14.32). Catalysed by steroid 17alpha-monooxygenase / 17alpha-hydroxyprogesterone deacetylase: CYP17A1.
* Androstenedione <=> 11beta-Hydroxyandrost-4-ene-3,17-dione. 2 Reduced adrenal ferredoxin + Androstenedione + Oxygen + 2 H+ <=> 11beta-Hydroxyandrost-4-ene-3,17-dione + 2 Oxidized adrenal ferredoxin + H2O (R02725, EC 1.14.15.4). Catalysed by steroid 11beta-monooxygenase: 139587191.
* Androstenedione <=> 5alpha-Androstane-3,17-dione. 5alpha-Androstane-3,17-dione + NADP+ <=> Androstenedione + NADPH + H+ (R10242, EC 1.3.1.22). Catalysed by 3-oxo-5-alpha-steroid 4-dehydrogenase 1: SRD5A1; 3-oxo-5-alpha-steroid 4-dehydrogenase 2: SRD5A2; 3-oxo-5-alpha-steroid 4-dehydrogenase 3 / polyprenol reductase: SRD5A3.
* 5alpha-Androstane-3,17-dione <=> Dihydrotestosterone. 5alpha-Androstane-3,17-dione + NADPH + H+ <=> Dihydrotestosterone + NADP+ (R13220, EC 1.1.1.64). Catalysed by testosterone 17beta-dehydrogenase (NADP+): HSD17B3.
* Androsterone <=> Androsterone glucuronide. Androsterone + UDP-glucuronate <=> Androsterone glucuronide + UDP (R02478, EC 2.4.1.17). Catalysed by glucuronosyltransferase: 139585362, 139585368, 139585370, 139585374, 139585375.
* Progesterone <=> 5beta-Pregnane-3,20-dione. 5beta-Pregnane-3,20-dione + Acceptor <=> Progesterone + Reduced acceptor (R02215, EC 1.3.99.6). Catalysed by 3-oxo-5-beta-steroid 4-dehydrogenase: AKR1D1.
* Progesterone <=> 11beta-Hydroxyprogesterone. Progesterone + 2 Reduced ferredoxin + Oxygen + 2 H+ <=> 11beta-Hydroxyprogesterone + 2 Oxidized ferredoxin + H2O (R02218, EC 1.14.15.4). Catalysed by steroid 11beta-monooxygenase: 139587191.
* 11beta-Hydroxyprogesterone <=> Corticosterone. 11beta-Hydroxyprogesterone + [Reduced NADPH---hemoprotein reductase] + Oxygen <=> Corticosterone + [Oxidized NADPH---hemoprotein reductase] + H2O (R03849, EC 1.14.14.16). Catalysed by steroid 21-monooxygenase: CYP21A2.
* Progesterone <=> 5beta-Pregnane-3,20-dione. Progesterone + NADPH + H+ <=> 5beta-Pregnane-3,20-dione + NADP+ (R02219, EC 1.3.1.3). Catalysed by 3-oxo-5-beta-steroid 4-dehydrogenase: AKR1D1.
* Dehydroepiandrosterone <=> Dehydroepiandrosterone sulfate. Dehydroepiandrosterone sulfate + H2O <=> Dehydroepiandrosterone + Sulfate (R03404, EC 3.1.6.2). Catalysed by steryl-sulfatase: STS.
* Dehydroepiandrosterone <=> Dehydroepiandrosterone sulfate. 3'-Phosphoadenylyl sulfate + Dehydroepiandrosterone <=> Adenosine 3',5'-bisphosphate + Dehydroepiandrosterone sulfate (R03405, EC 2.8.2.2). Catalysed by alcohol sulfotransferase: 139587100.
* Estrone <=> Estradiol-17beta. Estradiol-17beta + NAD+ <=> Estrone + NADH + H+ (R02352, EC 1.1.1.62). Catalysed by 17beta-estradiol 17-dehydrogenase: HSD17B1 (139601633); 17beta-estradiol 17-dehydrogenase / very-long-chain 3-oxoacyl-CoA reductase: HSD17B12 (139590228); 17beta-estradiol 17-dehydrogenase / 3alpha(17beta)-hydroxysteroid dehydrogenase (NAD+): HSD17B2; 17beta-estradiol 17-dehydrogenase / 3beta-hydroxysteroid 3-dehydrogenase: HSD17B7.
* Estradiol-17beta <=> 19-Oxotestosterone. 19-Oxotestosterone + Oxygen + [Reduced NADPH---hemoprotein reductase] <=> Estradiol-17beta + Formate + [Oxidized NADPH---hemoprotein reductase] + H2O (R03087, EC 1.14.14.14). Catalysed by aromatase: CYP19A1.
* 19-Oxotestosterone <=> 19-Hydroxytestosterone. 19-Hydroxytestosterone + [Reduced NADPH---hemoprotein reductase] + Oxygen <=> 19-Oxotestosterone + [Oxidized NADPH---hemoprotein reductase] + 2 H2O (R04761, EC 1.14.14.14). Catalysed by aromatase: CYP19A1.
* 19-Hydroxytestosterone <=> Testosterone. Testosterone + [Reduced NADPH---hemoprotein reductase] + Oxygen <=> 19-Hydroxytestosterone + [Oxidized NADPH---hemoprotein reductase] + H2O (R02501, EC 1.14.14.14). Catalysed by aromatase: CYP19A1.
* Testosterone <=> Androstenediol. Testosterone + H+ + NADH <=> Androstenediol + NAD+ (R02499, EC 1.1.1.145, 5.3.3.1). Catalysed by 3beta-hydroxy-Delta5-steroid dehydrogenase / steroid Delta-isomerase: 139592866.
* Estriol <=> 16alpha-Hydroxyestrone. Estriol + NAD+ <=> 16alpha-Hydroxyestrone + NADH + H+ (R04681, EC 1.1.1.62). Catalysed by 17beta-estradiol 17-dehydrogenase: HSD17B1; 17beta-estradiol 17-dehydrogenase / very-long-chain 3-oxoacyl-CoA reductase: HSD17B12; 17beta-estradiol 17-dehydrogenase / 3alpha(17beta)-hydroxysteroid dehydrogenase (NAD+): HSD17B2; 17beta-estradiol 17-dehydrogenase / 3beta-hydroxysteroid 3-dehydrogenase: HSD17B7.
* Estriol <=> 16alpha-Hydroxyestrone. Estriol + NADP+ <=> 16alpha-Hydroxyestrone + NADPH + H+ (R04682, EC 1.1.1.62). Catalysed by 17beta-estradiol 17-dehydrogenase: HSD17B1; 17beta-estradiol 17-dehydrogenase / very-long-chain 3-oxoacyl-CoA reductase: HSD17B12; 17beta-estradiol 17-dehydrogenase / 3alpha(17beta)-hydroxysteroid dehydrogenase (NAD+): HSD17B2; 17beta-estradiol 17-dehydrogenase / 3beta-hydroxysteroid 3-dehydrogenase: HSD17B7.
* Estrone <=> Estradiol-17beta. Estradiol-17beta + NADP+ <=> Estrone + NADPH + H+ (R02353, EC 1.1.1.62). Catalysed by 17beta-estradiol 17-dehydrogenase: HSD17B1; 17beta-estradiol 17-dehydrogenase / very-long-chain 3-oxoacyl-CoA reductase: HSD17B12; 17beta-estradiol 17-dehydrogenase / 3alpha(17beta)-hydroxysteroid dehydrogenase (NAD+): HSD17B2; 17beta-estradiol 17-dehydrogenase / 3beta-hydroxysteroid 3-dehydrogenase: HSD17B7.
* Thymine <=> Thymidine. Thymidine + Orthophosphate <=> Thymine + 2-Deoxy-D-ribose 1-phosphate (R01570, EC 2.4.2.4). Catalysed by thymidine phosphorylase: TYMP (139585653).
* Thymidine <=> dTMP. ATP + Thymidine <=> ADP + dTMP (R01567, EC 2.7.1.21). Catalysed by thymidine kinase: TK2 (139596165), TK1 (139601920).
* dTTP <=> dTMP. dTTP + H2O <=> dTMP + Diphosphate (R11323, EC 3.6.1.9, 3.6.1.-). Catalysed by ectonucleotide pyrophosphatase/phosphodiesterase family member 1/3: ENPP1, ENPP3; putative bifunctional nucleoside triphosphate pyrophosphatase / methyltransferase: ASMTL.
* Thymidine <=> dTMP. dTMP + H2O <=> Thymidine + Orthophosphate (R01569, EC 3.1.3.5, 3.1.3.89). Catalysed by 5'-nucleotidase: 139585182, 139590291, NT5C1B, NT5M, NT5C2, NT5C, NT5C1A; 5'-deoxynucleotidase: HDDC2; 5'-nucleotidase: NT5E.
* iGb3-Cer + UDP-N-acetyl-D-galactosamine <=> iGb4-Cer. UDP-N-acetyl-D-galactosamine + iGb3-Cer <=> UDP + iGb4-Cer (R11321, EC 2.4.1.79). Catalysed by galactosylgalactosylglucosylceramide beta-D-acetylgalactosaminyltransferase: B3GALNT1.
* iGb4-Cer + UDP-N-acetyl-D-galactosamine <=> (Gal)2 (GalNAc)2 (Glc)1 (Cer)1. UDP-N-acetyl-D-galactosamine + iGb4-Cer <=> UDP + G02977 (R11322, EC 2.4.1.88). Catalysed by globoside alpha-N-acetylgalactosaminyltransferase: 139603268.
* Thomsen-Friedenreich antigen <=> Sialyl T antigen. CMP-N-acetylneuraminate + Thomsen-Friedenreich antigen <=> CMP + Sialyl T antigen (R05913, EC 2.4.3.4). Catalysed by beta-galactoside alpha-2,3-sialyltransferase (sialyltransferase 4A): ST3GAL1 (139587471); beta-galactoside alpha-2,3-sialyltransferase (sialyltransferase 4B): ST3GAL2 (139596338).
* Sialyl T antigen <=> (Gal)1 (GalNAc)1 (Neu5Ac)2 (Ser/Thr)1. CMP-N-acetylneuraminate + Sialyl T antigen <=> CMP + G00027 (R05914, EC 2.4.3.3, 2.4.3.7). Catalysed by N-acetylgalactosaminide alpha-2,6-sialyltransferase (sialyltransferase 7C): ST6GALNAC3 (139594407); N-acetylgalactosaminide alpha-2,6-sialyltransferase (sialyltransferase 7D): ST6GALNAC4 (139603260); alpha-N-acetylgalactosaminide alpha-2,6-sialyltransferase (sialyltransferase 7A): ST6GALNAC1 (139602592); alpha-N-acetylgalactosaminide alpha-2,6-sialyltransferase (sialyltransferase 7B): ST6GALNAC2 (139602641).
* (GalNAc)1 (GlcNAc)1 (Ser/Thr)1 <=> (Gal)1 (GalNAc)1 (GlcNAc)1 (Ser/Thr)1. UDP-D-galactose + G00031 <=> UDP + G00032 (R07628, EC 2.4.1.-). Catalysed by beta-1,4-galactosyltransferase 5: B4GALT5.
* Biotin <=> Biotinyl-5'-AMP. ATP + Biotin <=> Diphosphate + Biotinyl-5'-AMP (R01074, EC 6.3.4.10, 6.3.4.11, 6.3.4.15, 6.3.4.9). Catalysed by biotin---protein ligase: HLCS (139591498).
* Biotinyl-5'-AMP <=> Holo-[carboxylase]. Biotinyl-5'-AMP + Apo-[carboxylase] <=> AMP + Holo-[carboxylase] (R05145, EC 6.3.4.10, 6.3.4.11, 6.3.4.15, 6.3.4.9). Catalysed by biotin---protein ligase: HLCS.
* HCO3- <=> CO2. HCO3- + H+ <=> CO2 + H2O (R10092, EC 4.2.1.1). Catalysed by carbonic anhydrase: CA14 (139585118), CA7 (139596174); carbonic anhydrase 2: 139587383; carbonic anhydrase 4: CA4 (139600029).
* Starch <=> alpha-D-Glucose. Starch + H2O <=> D-Glucose + Starch (R01790, EC 3.2.1.3). Catalysed by maltase-glucoamylase: SI.
* Maltose <=> D-Glucose. Maltose + H2O <=> 2 D-Glucose (R00028, EC 3.2.1.20). Catalysed by alpha-glucosidase: 139587654; maltase-glucoamylase: SI; lysosomal alpha-glucosidase: 139598063, GAA; neutral alpha-glucosidase C: GANC.
* S-Adenosyl-L-homocysteine <=> S-Adenosyl-L-methionine. S-Adenosyl-L-methionine + Glycine <=> S-Adenosyl-L-homocysteine + Sarcosine (R00367, EC 2.1.1.20). Catalysed by glycine N-methyltransferase: GNMT (139586163).
* 6-Pyruvoyltetrahydropterin <=> 6-Lactoyl-5,6,7,8-tetrahydropterin. 6-Lactoyl-5,6,7,8-tetrahydropterin + NADP+ <=> 6-Pyruvoyltetrahydropterin + NADPH + H+ (R04285, EC 1.1.1.184, 1.1.1.21). Catalysed by aldehyde reductase: 139587694; carbonyl reductase 1: CBR1 (139591492).
* 6-Lactoyl-5,6,7,8-tetrahydropterin <=> Tetrahydrobiopterin. Tetrahydrobiopterin + NADP+ <=> 6-Lactoyl-5,6,7,8-tetrahydropterin + NADPH + H+ (R01813, EC 1.1.1.153). Catalysed by sepiapterin reductase: SPR.
* Tetrahydrobiopterin <=> Dihydrobiopterin. Dihydrobiopterin + NADH + H+ <=> Tetrahydrobiopterin + NAD+ (R01793, EC 1.5.1.34). Catalysed by dihydropteridine reductase: QDPR (139592561).
* 7,8-Dihydrobiopterin <=> Sepiapterin. 7,8-Dihydrobiopterin + NADP+ <=> Sepiapterin + NADPH + H+ (R02975, EC 1.1.1.153, 1.1.1.184). Catalysed by sepiapterin reductase: SPR; carbonyl reductase 1: CBR1.
* Tetrahydrobiopterin <=> Dihydrobiopterin. Dihydrobiopterin + NADPH + H+ <=> Tetrahydrobiopterin + NADP+ (R01794, EC 1.5.1.34). Catalysed by dihydropteridine reductase: QDPR.
* Tetrahydrobiopterin <=> 4a-Hydroxytetrahydrobiopterin. L-Phenylalanine + Tetrahydrobiopterin + Oxygen <=> L-Tyrosine + 4a-Hydroxytetrahydrobiopterin (R07211, EC 1.14.16.1). Catalysed by phenylalanine-4-hydroxylase: PAH.
* 4a-Hydroxytetrahydrobiopterin <=> Dihydrobiopterin. 4a-Hydroxytetrahydrobiopterin <=> Dihydrobiopterin + H2O (R04734, EC 4.2.1.96). Catalysed by 4a-hydroxytetrahydrobiopterin dehydratase: PCBD1 (139595378), PCBD2 (139597676).
* Tetrahydrobiopterin <=> 4a-Hydroxytetrahydrobiopterin. L-Tyrosine + Tetrahydrobiopterin + Oxygen <=> 3,4-Dihydroxy-L-phenylalanine + 4a-Hydroxytetrahydrobiopterin (R07212, EC 1.14.16.2). Catalysed by tyrosine 3-monooxygenase: 139588634, TH.
* Tetrahydrobiopterin <=> 4a-Hydroxytetrahydrobiopterin. L-Tryptophan + Tetrahydrobiopterin + Oxygen <=> 5-Hydroxy-L-tryptophan + 4a-Hydroxytetrahydrobiopterin (R07213, EC 1.14.16.4). Catalysed by tryptophan 5-monooxygenase: TPH2, TPH1.
* Tetrahydrobiopterin <=> 6-(1'-Hydroxy-2'-oxopropyl)-tetrahydropterin. Tetrahydrobiopterin + NADP+ <=> 6-(1'-Hydroxy-2'-oxopropyl)-tetrahydropterin + NADPH + H+ (R11764, EC 1.1.1.21). Catalysed by aldehyde reductase: 139587694.
* 6-(1'-Hydroxy-2'-oxopropyl)-tetrahydropterin <=> 6-Pyruvoyltetrahydropterin. 6-(1'-Hydroxy-2'-oxopropyl)-tetrahydropterin + NADP+ <=> 6-Pyruvoyltetrahydropterin + NADPH + H+ (R11763, EC 1.1.1.153). Catalysed by sepiapterin reductase: SPR.
* Tetrahydrobiopterin <=> 7,8-Dihydrobiopterin. Tetrahydrobiopterin + NADP+ <=> 7,8-Dihydrobiopterin + NADPH + H+ (R11765, EC 1.5.1.3). Catalysed by dihydrofolate reductase: DHFR.
* Naringenin <=> Naringenin 7-O-beta-D-glucoside. Naringenin 7-O-beta-D-glucoside + H2O <=> Naringenin + beta-D-Glucose (R13081, EC 3.2.1.21). Catalysed by beta-glucosidase: 139602934.
* N-Acetylneuraminate <=> N-Acetyl-D-mannosamine. N-Acetylneuraminate <=> N-Acetyl-D-mannosamine + Pyruvate (R01811, EC 4.1.3.3). Catalysed by N-acetylneuraminate lyase: NPL (139594210).
* Tyramine <=> 4-Hydroxyphenylacetaldehyde. Tyramine + H2O + Oxygen <=> 4-Hydroxyphenylacetaldehyde + Ammonia + Hydrogen peroxide (R02382, EC 1.4.3.21, 1.4.3.4). Catalysed by monoamine oxidase: MAOB, 139591566; primary-amine oxidase: 139601797.
* Very-long-chain acyl-CoA <=> Very-long-chain trans-2,3-dehydroacyl-CoA. Very-long-chain acyl-CoA + NADP+ <=> Very-long-chain trans-2,3-dehydroacyl-CoA + NADPH + H+ (R10828, EC 1.3.1.93). Catalysed by very-long-chain enoyl-CoA reductase: TECR (139585688), 139594317.
* 1,3-Diaminopropane <=> 3-Aminopropanal. 1,3-Diaminopropane + Oxygen + H2O <=> 3-Aminopropanal + Ammonia + Hydrogen peroxide (R03139, EC 1.4.3.21). Catalysed by primary-amine oxidase: 139601797.
* (S)-4-Hydroxymandelonitrile <=> Dhurrin. Dhurrin + H2O <=> (S)-4-Hydroxymandelonitrile + beta-D-Glucose (R10035, EC 3.2.1.21). Catalysed by beta-glucosidase: 139602934.
* Sphinganine <=> Sphinganine 1-phosphate. ATP + Sphinganine <=> ADP + Sphinganine 1-phosphate (R02976, EC 2.7.1.91). Catalysed by sphingosine kinase: SPHK1.
* Sphinganine 1-phosphate <=> Ethanolamine phosphate. Sphinganine 1-phosphate <=> Ethanolamine phosphate + Hexadecanal (R02464, EC 4.1.2.27). Catalysed by sphinganine-1-phosphate aldolase: SGPL1.
* Ethanolamine phosphate <=> Acetaldehyde. Ethanolamine phosphate + H2O <=> Acetaldehyde + Ammonia + Orthophosphate (R00748, EC 4.2.3.2). Catalysed by ethanolamine-phosphate phospho-lyase: ETNPPL (139592218).
* Sphinganine <=> Dihydroceramide. Dihydroceramide + H2O <=> Fatty acid + Sphinganine (R06518, EC 3.5.1.23). Catalysed by dihydroceramidase: ACER3 (139592754); acid ceramidase: ASAH1.
* Sphinganine <=> Sphinganine 1-phosphate. Sphinganine 1-phosphate + H2O <=> Sphinganine + Orthophosphate (R06520, EC 3.1.3.4). Catalysed by phospholipid phosphatase: PLPP1, PLPP3, PLPP2; sphingosine-1-phosphate phosphatase 1: SGPP1 (139589694); sphingosine-1-phosphate phosphotase 2: SGPP2 (139594876).
* Phytosphingosine <=> Phytoceramide. Phytoceramide + H2O <=> Fatty acid + Phytosphingosine (R06528, EC 3.5.1.23). Catalysed by acid ceramidase: ASAH1.
* N-Acylsphingosine <=> Ceramide 1-phosphate. ATP + N-Acylsphingosine <=> ADP + Ceramide 1-phosphate (R01495, EC 2.7.1.138). Catalysed by ceramide kinase: CERK (139588457).
* N-Acylsphingosine <=> Sphingosine. Acyl-CoA + Sphingosine <=> CoA + N-Acylsphingosine (R01496, EC 2.3.1.291, 2.3.1.297, 2.3.1.298, 2.3.1.299). Catalysed by sphingoid base N-stearoyltransferase: CERS1; sphingoid base N-palmitoyltransferase: CERS5, CERS6; very-long-chain ceramide synthase: CERS2, 139602205; very-long-chain ceramide synthase / ultra-long-chain ceramide synthase: CERS3.
* Sphingosine <=> Psychosine. UDP-alpha-D-galactose + Sphingosine <=> UDP + Psychosine (R01928, EC 2.4.1.47). Catalysed by ceramide galactosyltransferase: UGT8, 139595313.
* Sphingosine <=> Sphingosine 1-phosphate. Sphingosine 1-phosphate + H2O <=> Sphingosine + Orthophosphate (R06521, EC 3.1.3.4). Catalysed by phospholipid phosphatase: PLPP1, PLPP3, PLPP2; sphingosine-1-phosphate phosphatase 1: SGPP1; sphingosine-1-phosphate phosphotase 2: SGPP2.
* Sphingosine <=> Psychosine. Psychosine + H2O <=> D-Galactose + Sphingosine (R13179, EC 3.2.1.46). Catalysed by galactosylceramidase: GALC (139589857).
* N-Acylsphingosine <=> Glucosylceramide. Glucosylceramide + H2O <=> D-Glucose + N-Acylsphingosine (R01498, EC 3.2.1.45). Catalysed by non-lysosomal glucosylceramidase: 139589307.
* N-Acylsphingosine <=> Sphingomyelin. Sphingomyelin + H2O <=> N-Acylsphingosine + Choline phosphate (R02541, EC 3.1.4.12). Catalysed by sphingomyelin phosphodiesterase: SMPD1 (139591442); sphingomyelin phosphodiesterase 2: SMPD2 (139601128); sphingomyelin phosphodiesterase 3: 139585426, SMPD3 (139596293); sphingomyelin phosphodiesterase 4: SMPD4 (139598816); ectonucleotide pyrophosphatase/phosphodiesterase family member 7: ENPP7 (139601929).
* N-Acylsphingosine <=> Galactosylceramide. Galactosylceramide + H2O <=> D-Galactose + N-Acylsphingosine (R03617, EC 3.2.1.46). Catalysed by galactosylceramidase: GALC.
* Galactosylceramide <=> GM4. Galactosylceramide + N-Acetylneuraminate <=> GM4 + H2O (R04018, EC 3.2.1.18). Catalysed by sialidase-1: NEU1 (139586857); sialidase-2/3/4: NEU3 (139585256), NEU4 (139594799), NEU2 (139594857).
* Galactosylceramide <=> Sulfatide. Sulfatide + H2O <=> Galactosylceramide + Sulfate (R04856, EC 3.1.6.8). Catalysed by arylsulfatase A: ARSA (139588632).
* N-Acylsphingosine <=> Ceramide 1-phosphate. Ceramide 1-phosphate + H2O <=> N-Acylsphingosine + Orthophosphate (R06522, EC 3.1.3.4). Catalysed by phospholipid phosphatase: PLPP1, PLPP3, PLPP2; sphingosine-1-phosphate phosphatase 1: SGPP1; sphingosine-1-phosphate phosphotase 2: SGPP2.
* N-Acylsphingosine <=> Sphingomyelin. N-Acylsphingosine + Phosphatidylcholine <=> Sphingomyelin + 1,2-Diacyl-sn-glycerol (R08969, EC 2.7.8.27). Catalysed by sphingomyelin synthase / ceramide phosphoethanolamine synthase / phosphatidylethanolamine phospholipase C: SGMS2 (139592228), SGMS1 (139595438).
* S-(Hydroxymethyl)glutathione <=> S-Formylglutathione. S-(Hydroxymethyl)glutathione + NAD+ <=> S-Formylglutathione + NADH + H+ (R06983, EC 1.1.1.284). Catalysed by S-(hydroxymethyl)glutathione dehydrogenase / alcohol dehydrogenase: ADH5.
* S-Formylglutathione <=> Formate. S-Formylglutathione + H2O <=> Formate + Glutathione (R00527, EC 3.1.2.12). Catalysed by S-formylglutathione hydrolase: ESD (139600333).
* (GlcNAc)2 (Man)5 (Asn)1 <=> (GlcNAc)3 (Man)5 (Asn)1. UDP-N-acetyl-D-glucosamine + G00012 <=> UDP + G00013 (R05983, EC 2.4.1.101). Catalysed by alpha-1,3-mannosyl-glycoprotein beta-1,2-N-acetylglucosaminyltransferase: MGAT1 (139587001).
* (GalNAc)2 (GlcA)1 (S)2 <=> DWA-2. G12336 + H2O <=> DWA-2 + N-Acetylgalactosamine 4-sulfate (R07825, EC 3.2.1.35). Catalysed by hyaluronoglucosaminidase: 139588717, SPAM1, 139595944, HYAL1, HYAL2.
* Molybdoenzyme molybdenum cofactor <=> Thio-molybdenum cofactor. Molybdoenzyme molybdenum cofactor + L-Cysteine + Reduced acceptor + H+ <=> Thio-molybdenum cofactor + L-Alanine + H2O + Acceptor (R11583, EC 2.8.1.9). Catalysed by molybdenum cofactor sulfurtransferase: MOCOS (139604162).
* Dopamine <=> 3,4-Dihydroxyphenylacetaldehyde. Dopamine + H2O + Oxygen <=> 3,4-Dihydroxyphenylacetaldehyde + Ammonia + Hydrogen peroxide (R04300, EC 1.4.3.21, 1.4.3.4). Catalysed by monoamine oxidase: MAOB, 139591566; primary-amine oxidase: 139601797.
* Dopamine <=> 3-Methoxytyramine. S-Adenosyl-L-methionine + Dopamine <=> S-Adenosyl-L-homocysteine + 3-Methoxytyramine (R04301, EC 2.1.1.6). Catalysed by catechol O-methyltransferase: TOMT (139593027), COMT (139598685).
* 3-Methoxytyramine <=> 3-Methoxy-4-hydroxyphenylacetaldehyde. 3-Methoxytyramine + H2O + Oxygen <=> 3-Methoxy-4-hydroxyphenylacetaldehyde + Hydrogen peroxide + Ammonia (R04890, EC 1.4.3.4). Catalysed by monoamine oxidase: MAOB, 139591566.
* Homovanillate <=> 3,4-Dihydroxyphenylacetate. S-Adenosyl-L-methionine + 3,4-Dihydroxyphenylacetate <=> S-Adenosyl-L-homocysteine + Homovanillate (R03304, EC 2.1.1.6). Catalysed by catechol O-methyltransferase: TOMT, COMT.
* gamma-L-Glutamyl-L-cysteine <=> 5-Oxoproline + L-Cysteine (R02743, EC 4.3.2.9). Catalysed by gamma-glutamylcyclotransferase: GGCT (139591168).
* 5-Oxoproline <=> L-Glutamate. ATP + 5-Oxoproline + 2 H2O <=> ADP + Orthophosphate + L-Glutamate (R00251, EC 3.5.2.9). Catalysed by 5-oxoprolinase (ATP-hydrolysing): OPLAH (139585459).
* Propanoate <=> Propanoyl-CoA. ATP + Propanoate + CoA <=> AMP + Diphosphate + Propanoyl-CoA (R00925, EC 6.2.1.1, 6.2.1.17). Catalysed by acetyl-CoA synthetase: ACSS1, 139589933, ACSS2; propionyl-CoA synthetase: ACSS3 (139588243).
* D-Tagatose 6-phosphate <=> D-Tagatose 1,6-bisphosphate. D-Tagatose 6-phosphate + ATP <=> D-Tagatose 1,6-bisphosphate + ADP (R03236, EC 2.7.1.11). Catalysed by 6-phosphofructokinase 1: PFKM, PFKP, PFKL.
* D-Tagatose 6-phosphate <=> D-Tagatose 1,6-bisphosphate. CTP + D-Tagatose 6-phosphate <=> CDP + D-Tagatose 1,6-bisphosphate (R03237, EC 2.7.1.11). Catalysed by 6-phosphofructokinase 1: PFKM, PFKP, PFKL.
* D-Tagatose 6-phosphate <=> D-Tagatose 1,6-bisphosphate. UTP + D-Tagatose 6-phosphate <=> UDP + D-Tagatose 1,6-bisphosphate (R03238, EC 2.7.1.11). Catalysed by 6-phosphofructokinase 1: PFKM, PFKP, PFKL.
* D-Tagatose 6-phosphate <=> D-Tagatose 1,6-bisphosphate. ITP + D-Tagatose 6-phosphate <=> IDP + D-Tagatose 1,6-bisphosphate (R03239, EC 2.7.1.11). Catalysed by 6-phosphofructokinase 1: PFKM, PFKP, PFKL.
* D-myo-Inositol 1,4,5-trisphosphate <=> 1D-myo-Inositol 1,4-bisphosphate. D-myo-Inositol 1,4,5-trisphosphate + H2O <=> 1D-myo-Inositol 1,4-bisphosphate + Orthophosphate (R03394, EC 3.1.3.56). Catalysed by inositol polyphosphate 5-phosphatase INPP5A: INPP5A; inositol polyphosphate 5-phosphatase INPP5J/K: INPP5J, INPP5K.
* 1D-myo-Inositol 1,4-bisphosphate <=> myo-Inositol 4-phosphate. 1D-myo-Inositol 1,4-bisphosphate + H2O <=> myo-Inositol 4-phosphate + Orthophosphate (R03393, EC 3.1.3.57). Catalysed by inositol polyphosphate 1-phosphatase: INPP1.
* myo-Inositol 4-phosphate <=> myo-Inositol. myo-Inositol 4-phosphate + H2O <=> myo-Inositol + Orthophosphate (R01186, EC 3.1.3.25). Catalysed by myo-inositol-1(or 4)-monophosphatase: IMPA1, IMPA2.
* D-myo-Inositol 1,4,5-trisphosphate <=> 1D-myo-Inositol 1,3,4,5-tetrakisphosphate. 1D-myo-Inositol 1,3,4,5-tetrakisphosphate + H2O <=> D-myo-Inositol 1,4,5-trisphosphate + Orthophosphate (R03434, EC 3.1.3.62). Catalysed by multiple inositol-polyphosphate phosphatase / 2,3-bisphosphoglycerate 3-phosphatase: MINPP1.
* 1D-myo-Inositol 1,3,4,5-tetrakisphosphate <=> 1D-myo-Inositol 1,3,4-trisphosphate. ATP + 1D-myo-Inositol 1,3,4-trisphosphate <=> ADP + 1D-myo-Inositol 1,3,4,5-tetrakisphosphate (R03428, EC 2.7.1.159). Catalysed by inositol-1,3,4-trisphosphate 5/6-kinase / inositol-tetrakisphosphate 1-kinase: ITPK1.
* D-myo-Inositol 1,4,5-trisphosphate <=> 1D-myo-Inositol 1,4,5,6-tetrakisphosphate. ATP + D-myo-Inositol 1,4,5-trisphosphate <=> ADP + 1D-myo-Inositol 1,4,5,6-tetrakisphosphate (R05800, EC 2.7.1.151). Catalysed by inositol-polyphosphate multikinase: IPMK.
* 1D-myo-Inositol 1,4,5,6-tetrakisphosphate <=> 1D-myo-Inositol 1,3,4,5,6-pentakisphosphate. ATP + 1D-myo-Inositol 1,4,5,6-tetrakisphosphate <=> ADP + 1D-myo-Inositol 1,3,4,5,6-pentakisphosphate (R05801, EC 2.7.1.151). Catalysed by inositol-polyphosphate multikinase: IPMK.
* Putrescine <=> 4-Aminobutyraldehyde. Putrescine + Oxygen + H2O <=> 4-Aminobutyraldehyde + Ammonia + Hydrogen peroxide (R01151, EC 1.4.3.22). Catalysed by diamine oxidase: AOC1.
* 4-Aminobutyraldehyde <=> 4-Aminobutanoate. 4-Aminobutyraldehyde + NADP+ + H2O <=> 4-Aminobutanoate + NADPH + H+ (R01986, EC 1.2.1.3). Catalysed by aldehyde dehydrogenase (NAD+): ALDH16A1, ALDH2, 139599889, 139599890; aldehyde dehydrogenase family 9 member A1: ALDH9A1; aldehyde dehydrogenase family 7 member A1: ALDH7A1.
* 4-Aminobutyraldehyde <=> 4-Aminobutanoate. 4-Aminobutyraldehyde + NAD+ + H2O <=> 4-Aminobutanoate + NADH + H+ (R02549, EC 1.2.1.3). Catalysed by aldehyde dehydrogenase (NAD+): ALDH16A1, ALDH2, 139599889, 139599890; aldehyde dehydrogenase family 9 member A1: ALDH9A1; aldehyde dehydrogenase family 7 member A1: ALDH7A1.
* N-Methylputrescine <=> 1-Methylpyrrolinium. N-Methylputrescine + Oxygen + H+ <=> 1-Methylpyrrolinium + Hydrogen peroxide + Ammonia (R04027, EC 1.4.3.21). Catalysed by primary-amine oxidase: 139601797.
* Putrescine <=> N-Acetylputrescine. Acetyl-CoA + Putrescine <=> CoA + N-Acetylputrescine (R01154, EC 2.3.1.57). Catalysed by diamine N-acetyltransferase: SAT1 (139591614).
* Spermidine <=> Spermine. S-Adenosylmethioninamine + Spermidine <=> 5'-Methylthioadenosine + Spermine (R02869, EC 2.5.1.22). Catalysed by spermine synthase: SMS (139591617).
* 5-Hydroxy-L-tryptophan <=> 5-Hydroxy-N-formylkynurenine. 5-Hydroxy-L-tryptophan + Oxygen <=> 5-Hydroxy-N-formylkynurenine (R02702, EC 1.13.11.52). Catalysed by indoleamine 2,3-dioxygenase: 139603813.
* 5-Hydroxy-N-formylkynurenine <=> 5-Hydroxykynurenine. 5-Hydroxy-N-formylkynurenine + H2O <=> 5-Hydroxykynurenine + Formate (R04911, EC 3.5.1.9). Catalysed by arylformamidase: AFMID.
* L-Noradrenaline <=> 3,4-Dihydroxymandelaldehyde. L-Noradrenaline + H2O + Oxygen <=> 3,4-Dihydroxymandelaldehyde + Ammonia + Hydrogen peroxide (R02532, EC 1.4.3.4). Catalysed by monoamine oxidase: MAOB, 139591566.
* 3,4-Dihydroxymandelaldehyde <=> L-Adrenaline. L-Adrenaline + H2O + Oxygen <=> 3,4-Dihydroxymandelaldehyde + Methylamine + Hydrogen peroxide (R02919, EC 1.4.3.4). Catalysed by monoamine oxidase: MAOB, 139591566.
* L-Adrenaline <=> L-Metanephrine. S-Adenosyl-L-methionine + L-Adrenaline <=> S-Adenosyl-L-homocysteine + L-Metanephrine (R02920, EC 2.1.1.6). Catalysed by catechol O-methyltransferase: TOMT, COMT.
* L-Metanephrine <=> 3-Methoxy-4-hydroxyphenylglycolaldehyde. L-Metanephrine + H2O + Oxygen <=> 3-Methoxy-4-hydroxyphenylglycolaldehyde + Hydrogen peroxide + Methylamine (R04894, EC 1.4.3.4). Catalysed by monoamine oxidase: MAOB, 139591566.
* 3,4-Dihydroxymandelaldehyde <=> 3,4-Dihydroxyphenylethyleneglycol. 3,4-Dihydroxyphenylethyleneglycol + NAD+ <=> 3,4-Dihydroxymandelaldehyde + NADH + H+ (R04880, EC 1.1.1.1). Catalysed by S-(hydroxymethyl)glutathione dehydrogenase / alcohol dehydrogenase: ADH5; alcohol dehydrogenase 1/7: 139592164.
* 3,4-Dihydroxyphenylethyleneglycol <=> 3-Methoxy-4-hydroxyphenylethyleneglycol. S-Adenosyl-L-methionine + 3,4-Dihydroxyphenylethyleneglycol <=> S-Adenosyl-L-homocysteine + 3-Methoxy-4-hydroxyphenylethyleneglycol (R04881, EC 2.1.1.6). Catalysed by catechol O-methyltransferase: TOMT, COMT.
* 3,4-Dihydroxymandelate <=> 3-Methoxy-4-hydroxymandelate. S-Adenosyl-L-methionine + 3,4-Dihydroxymandelate <=> S-Adenosyl-L-homocysteine + 3-Methoxy-4-hydroxymandelate (R04887, EC 2.1.1.6). Catalysed by catechol O-methyltransferase: TOMT, COMT.
* L-Noradrenaline <=> L-Normetanephrine. S-Adenosyl-L-methionine + L-Noradrenaline <=> S-Adenosyl-L-homocysteine + L-Normetanephrine (R02534, EC 2.1.1.6). Catalysed by catechol O-methyltransferase: TOMT, COMT.
* L-Normetanephrine <=> 3-Methoxy-4-hydroxyphenylglycolaldehyde. L-Normetanephrine + H2O + Oxygen <=> 3-Methoxy-4-hydroxyphenylglycolaldehyde + Ammonia + Hydrogen peroxide (R04893, EC 1.4.3.4). Catalysed by monoamine oxidase: MAOB, 139591566.
* L-Glutamate 5-semialdehyde <=> L-Glutamate. L-Glutamate 5-semialdehyde + NAD+ + H2O <=> L-Glutamate + NADH + H+ (R00245, EC 1.2.1.88). Catalysed by 1-pyrroline-5-carboxylate dehydrogenase: ALDH4A1.
* 3'-Phosphoadenylyl sulfate <=> Adenylyl sulfate. 3'-Phosphoadenylyl sulfate + H2O <=> Adenylyl sulfate + Orthophosphate (R00508, EC 3.1.3.7). Catalysed by 3'(2'), 5'-bisphosphate nucleotidase: BPNT1 (139589426); Golgi-resident PAP phosphatase: BPNT2 (139586319).
* D-Galactose <=> Galactitol. D-Galactose + NADH + H+ <=> Galactitol + NAD+ (R01093, EC 1.1.1.21). Catalysed by aldehyde reductase: 139587694.
* D-Galactose <=> Galactitol. D-Galactose + NADPH + H+ <=> Galactitol + NADP+ (R01095, EC 1.1.1.21). Catalysed by aldehyde reductase: 139587694.
